yeast_1 (YeastsModels): Transport, Nuclear
Organism: Saccharomyces cerevisiae
26 reactions.

- Acetyl-CoA [cytoplasm] ⇌ Acetyl-CoA [nucleus]. acetyl-CoA transport, nuclear, no gene assigned.
- 2-Oxoglutarate [cytoplasm] + H+ [cytoplasm] ⇌ 2-Oxoglutarate [nucleus] + H+ [nucleus]. 2-oxoglutarate nuclear transport via proton symport, no gene assigned.
- AMP [nucleus] ⇌ AMP [cytoplasm]. AMP transport via diffusion (cytosol to nucleus), no gene assigned.
- N-Carbamoyl-L-aspartate [nucleus] ⇌ N-Carbamoyl-L-aspartate [cytoplasm]. N-carbomoyl-L-aspartate transport, diffusion, no gene assigned.
- Carbamoyl phosphate [cytoplasm] ⇌ Carbamoyl phosphate [nucleus]. carbamoyl phosphate nuclear transport via diffusion, no gene assigned.
- CDP [cytoplasm] ⇌ CDP [nucleus]. CDP nuclear transport, no gene assigned.
- CO2 [nucleus] ⇌ CO2 [cytoplasm]. CO2 nuclear transport via diffusion, no gene assigned.
- Coenzyme A [cytoplasm] ⇌ Coenzyme A [nucleus]. coenzyme A transport, nuclear, no gene assigned.
- dADP [cytoplasm] ⇌ dADP [nucleus]. DADP nuclear transport, no gene assigned.
- dCDP [cytoplasm] ⇌ dCDP [nucleus]. dCDP nuclear transport, no gene assigned.
- dGDP [cytoplasm] ⇌ dGDP [nucleus]. dGDP nuclear transport, no gene assigned.
- dUMP [cytoplasm] ⇌ dUMP [nucleus]. dUMP nuclear transport, no gene assigned.
- GDP [cytoplasm] ⇌ GDP [nucleus]. GDP nuclear transport, no gene assigned.
- L-Glutamine [cytoplasm] + H+ [cytoplasm] ⇌ L-Glutamine [nucleus] + H+ [nucleus]. glutamine nuclear transport via proton symport, no gene assigned.
- L-Glutamate [cytoplasm] + H+ [cytoplasm] ⇌ L-Glutamate [nucleus] + H+ [nucleus]. glutamate nuclear transport via proton symport, no gene assigned.
- Hydrogen peroxide [cytoplasm] ⇌ Hydrogen peroxide [nucleus]. hydrogen peroxide nuclear transport, no gene assigned.
- H2O [nucleus] ⇌ H2O [cytoplasm]. H2O transport, nuclear, no gene assigned.
- Bicarbonate [cytoplasm] ⇌ Bicarbonate [nucleus]. bicarbonate nuclear transport via diffusion, no gene assigned.
- 1D-myo-Inositol 1,4,5-trisphosphate [cytoplasm] ⇌ 1D-myo-Inositol 1,4,5-trisphosphate [nucleus]. 1D-myo-Inositol 1,4,5-trisphosphate nuclear transport via diffusion, no gene assigned.
- myo-Inositol hexakisphosphate [cytoplasm] ⇌ myo-Inositol hexakisphosphate [nucleus]. inositol hexakisphosphate nuclear transport (diffusion), no gene assigned.
- Nicotinamide adenine dinucleotide [nucleus] ⇌ Nicotinamide adenine dinucleotide [cytoplasm]. NAD transport, nuclear through pores, no gene assigned.
- Ammonium [cytoplasm] ⇌ Ammonium [nucleus]. ammonia nuclear transport, no gene assigned.
- H+ [cytoplasm] + Phosphate [cytoplasm] ⇌ H+ [nucleus] + Phosphate [nucleus]. phosphate nuclear transport via proton symport, no gene assigned.
- UMP [cytoplasm] ⇌ UMP [nucleus]. UMP nuclear transport, no gene assigned.
- L-Aspartate [cytoplasm] + H+ [cytoplasm] ⇌ L-Aspartate [nucleus] + H+ [nucleus]. aspartate nuclear transport via proton symport, no gene assigned.
- L-Aspartate [nucleus] ⇌ L-Aspartate [cytoplasm]. L-aspartate nuclear transport via diffusion, no gene assigned.